Transport, extracellular in an organism or community that the file does not name (part 7 of 9)
Subsystem of Recon2.2_FBC_trimmed_final (PhysiCelldFBA/dfba_sbml_models), a genome-scale metabolic model of an organism or community that the file does not name. It holds 1338 reactions and 220 genes.
The model file names no subsystems; reactions are grouped by the subsystem or pathway that their identifiers have in BiGG, VMH, KEGG or MetaCyc, so a group may be only a fragment of its pathway.

- L-lysinium(1+) [extracellular space] + L-phenylalanine [cytoplasm] => L-lysinium(1+) [cytoplasm] + L-phenylalanine [extracellular space]. Amino Acid-Polyamine-Organocation (APC) TCDB:2.A.3.8.15, encoded by HGNC_11067.
- L-leucine [extracellular space] + L-lysinium(1+) [cytoplasm] + sodium(1+) [extracellular space] => L-leucine [cytoplasm] + L-lysinium(1+) [extracellular space] + sodium(1+) [cytoplasm]. Y+LAT2 Utilized transport, encoded by HGNC_11064.
- L-leucine [cytoplasm] + L-serine [extracellular space] <=> L-leucine [extracellular space] + L-serine [cytoplasm]. Amino Acid-Polyamine-Organocation (APC) TCDB:2.A.3.8.1, encoded by HGNC_11063.
- L-leucine [cytoplasm] + L-tryptophan [extracellular space] <=> L-leucine [extracellular space] + L-tryptophan [cytoplasm]. Amino Acid-Polyamine-Organocation (APC) TCDB:2.A.3.8.1, encoded by HGNC_11063.
- L-leucine [cytoplasm] + L-tyrosine [extracellular space] <=> L-leucine [extracellular space] + L-tyrosine [cytoplasm]. Amino Acid-Polyamine-Organocation (APC) TCDB:2.A.3.8.1, encoded by HGNC_11063.
- L-leucine [extracellular space] + L-proline [cytoplasm] <=> L-leucine [cytoplasm] + L-proline [extracellular space]. Amino Acid-Polyamine-Organocation (APC) TCDB:2.A.3.8.1, encoded by HGNC_11063.
- L-leucine [extracellular space] + L-threonine [cytoplasm] <=> L-leucine [cytoplasm] + L-threonine [extracellular space]. Amino Acid-Polyamine-Organocation (APC) TCDB:2.A.3.8.1, encoded by HGNC_11063.
- L-leucine [cytoplasm] + sodium(1+) [extracellular space] + L-serine [extracellular space] => L-leucine [extracellular space] + sodium(1+) [cytoplasm] + L-serine [cytoplasm]. Y+LAT2 Utilized transport, encoded by HGNC_11064.
- L-leucine [extracellular space] + sodium(1+) [extracellular space] + L-serine [cytoplasm] => L-leucine [cytoplasm] + sodium(1+) [cytoplasm] + L-serine [extracellular space]. Y+LAT2 Utilized transport, encoded by HGNC_11064.
- L-leucine [cytoplasm] + L-methionine [extracellular space] + sodium(1+) [extracellular space] => L-leucine [extracellular space] + L-methionine [cytoplasm] + sodium(1+) [cytoplasm]. Y+LAT2 Utilized transport, encoded by HGNC_11064.
- L-leucine [extracellular space] + L-methionine [cytoplasm] + sodium(1+) [extracellular space] => L-leucine [cytoplasm] + L-methionine [extracellular space] + sodium(1+) [cytoplasm]. Y+LAT2 Utilized transport, encoded by HGNC_11064.
- L-leucine [cytoplasm] + sodium(1+) [extracellular space] + L-tryptophan [extracellular space] => L-leucine [extracellular space] + sodium(1+) [cytoplasm] + L-tryptophan [cytoplasm]. Y+LAT2 Utilized transport, encoded by HGNC_11064.
- L-leucine [extracellular space] + sodium(1+) [extracellular space] + L-tryptophan [cytoplasm] => L-leucine [cytoplasm] + sodium(1+) [cytoplasm] + L-tryptophan [extracellular space]. Y+LAT2 Utilized transport, encoded by HGNC_11064.
- L-leucine [cytoplasm] + sodium(1+) [extracellular space] + L-phenylalanine [extracellular space] => L-leucine [extracellular space] + sodium(1+) [cytoplasm] + L-phenylalanine [cytoplasm]. Y+LAT2 Utilized transport, encoded by HGNC_11064.
- L-leucine [extracellular space] + sodium(1+) [extracellular space] + L-phenylalanine [cytoplasm] => L-leucine [cytoplasm] + sodium(1+) [cytoplasm] + L-phenylalanine [extracellular space]. Y+LAT2 Utilized transport, encoded by HGNC_11064.
- L-leucine [cytoplasm] + sodium(1+) [extracellular space] + L-tyrosine [extracellular space] => L-leucine [extracellular space] + sodium(1+) [cytoplasm] + L-tyrosine [cytoplasm]. Y+LAT2 Utilized transport, encoded by HGNC_11064.
- L-leucine [extracellular space] + sodium(1+) [extracellular space] + L-tyrosine [cytoplasm] => L-leucine [cytoplasm] + sodium(1+) [cytoplasm] + L-tyrosine [extracellular space]. Y+LAT2 Utilized transport, encoded by HGNC_11064.
- L-leucine [cytoplasm] + sodium(1+) [extracellular space] + L-proline [extracellular space] => L-leucine [extracellular space] + sodium(1+) [cytoplasm] + L-proline [cytoplasm]. Y+LAT2 Utilized transport, encoded by HGNC_11064.
- L-leucine [extracellular space] + sodium(1+) [extracellular space] + L-proline [cytoplasm] => L-leucine [cytoplasm] + sodium(1+) [cytoplasm] + L-proline [extracellular space]. Y+LAT2 Utilized transport, encoded by HGNC_11064.
- L-leucine [cytoplasm] + sodium(1+) [extracellular space] + L-valine [extracellular space] => L-leucine [extracellular space] + sodium(1+) [cytoplasm] + L-valine [cytoplasm]. Y+LAT2 Utilized transport, encoded by HGNC_11064.
- L-leucine [extracellular space] + sodium(1+) [extracellular space] + L-valine [cytoplasm] => L-leucine [cytoplasm] + sodium(1+) [cytoplasm] + L-valine [extracellular space]. Y+LAT2 Utilized transport, encoded by HGNC_11064.
- L-leucine [cytoplasm] + sodium(1+) [extracellular space] + L-threonine [extracellular space] => L-leucine [extracellular space] + sodium(1+) [cytoplasm] + L-threonine [cytoplasm]. Y+LAT2 Utilized transport, encoded by HGNC_11064.
- L-leucine [extracellular space] + sodium(1+) [extracellular space] + L-threonine [cytoplasm] => L-leucine [cytoplasm] + sodium(1+) [cytoplasm] + L-threonine [extracellular space]. Y+LAT2 Utilized transport, encoded by HGNC_11064.
- L-isoleucine [extracellular space] + L-leucine [cytoplasm] + sodium(1+) [extracellular space] => L-isoleucine [cytoplasm] + L-leucine [extracellular space] + sodium(1+) [cytoplasm]. Y+LAT2 Utilized transport, encoded by HGNC_11064.
- L-isoleucine [extracellular space] <=> L-isoleucine [cytoplasm]. L-isoleucine transport via diffusion (extracellular to cytosol), encoded by HGNC_23087 or HGNC_9225.
- L-isoleucine [cytoplasm] + L-serine [extracellular space] <=> L-isoleucine [extracellular space] + L-serine [cytoplasm]. Amino Acid-Polyamine-Organocation (APC) TCDB:2.A.3.8.1, encoded by HGNC_11063.
- L-isoleucine [cytoplasm] + L-methionine [extracellular space] <=> L-isoleucine [extracellular space] + L-methionine [cytoplasm]. Amino Acid-Polyamine-Organocation (APC) TCDB:2.A.3.8.1, encoded by HGNC_11063.
- L-isoleucine [cytoplasm] + L-tryptophan [extracellular space] <=> L-isoleucine [extracellular space] + L-tryptophan [cytoplasm]. Amino Acid-Polyamine-Organocation (APC) TCDB:2.A.3.8.1, encoded by HGNC_11063 and HGNC_11026.
- L-isoleucine [cytoplasm] + L-tyrosine [extracellular space] <=> L-isoleucine [extracellular space] + L-tyrosine [cytoplasm]. Amino Acid-Polyamine-Organocation (APC) TCDB:2.A.3.8.1, encoded by HGNC_11063.
- L-isoleucine [cytoplasm] + L-proline [extracellular space] <=> L-isoleucine [extracellular space] + L-proline [cytoplasm]. Amino Acid-Polyamine-Organocation (APC) TCDB:2.A.3.8.1, encoded by HGNC_11063.
- L-isoleucine [cytoplasm] + L-valine [extracellular space] <=> L-isoleucine [extracellular space] + L-valine [cytoplasm]. Amino Acid-Polyamine-Organocation (APC) TCDB:2.A.3.8.1, encoded by HGNC_11063.
- L-isoleucine [cytoplasm] + L-threonine [extracellular space] <=> L-isoleucine [extracellular space] + L-threonine [cytoplasm]. Amino Acid-Polyamine-Organocation (APC) TCDB:2.A.3.8.1, encoded by HGNC_11063.
- L-isoleucine [extracellular space] + sodium(1+) [extracellular space] + L-serine [cytoplasm] => L-isoleucine [cytoplasm] + sodium(1+) [cytoplasm] + L-serine [extracellular space]. Y+LAT2 Utilized transport, encoded by HGNC_11064.
- L-isoleucine [cytoplasm] + sodium(1+) [extracellular space] + L-serine [extracellular space] => L-isoleucine [extracellular space] + sodium(1+) [cytoplasm] + L-serine [cytoplasm]. Y+LAT2 Utilized transport, encoded by HGNC_11064.
- L-isoleucine [extracellular space] + L-methionine [cytoplasm] + sodium(1+) [extracellular space] => L-isoleucine [cytoplasm] + L-methionine [extracellular space] + sodium(1+) [cytoplasm]. Y+LAT2 Utilized transport, encoded by HGNC_11064.
- L-isoleucine [cytoplasm] + L-methionine [extracellular space] + sodium(1+) [extracellular space] => L-isoleucine [extracellular space] + L-methionine [cytoplasm] + sodium(1+) [cytoplasm]. Y+LAT2 Utilized transport, encoded by HGNC_11064.
- L-isoleucine [extracellular space] + sodium(1+) [extracellular space] + L-tryptophan [cytoplasm] => L-isoleucine [cytoplasm] + sodium(1+) [cytoplasm] + L-tryptophan [extracellular space]. Y+LAT2 Utilized transport, encoded by HGNC_11064.
- L-isoleucine [cytoplasm] + sodium(1+) [extracellular space] + L-tryptophan [extracellular space] => L-isoleucine [extracellular space] + sodium(1+) [cytoplasm] + L-tryptophan [cytoplasm]. Y+LAT2 Utilized transport, encoded by HGNC_11064.
- L-isoleucine [extracellular space] + sodium(1+) [extracellular space] + L-phenylalanine [cytoplasm] => L-isoleucine [cytoplasm] + sodium(1+) [cytoplasm] + L-phenylalanine [extracellular space]. Y+LAT2 Utilized transport, encoded by HGNC_11064.
- L-isoleucine [cytoplasm] + sodium(1+) [extracellular space] + L-phenylalanine [extracellular space] => L-isoleucine [extracellular space] + sodium(1+) [cytoplasm] + L-phenylalanine [cytoplasm]. Y+LAT2 Utilized transport, encoded by HGNC_11064.
- L-isoleucine [extracellular space] + sodium(1+) [extracellular space] + L-tyrosine [cytoplasm] => L-isoleucine [cytoplasm] + sodium(1+) [cytoplasm] + L-tyrosine [extracellular space]. Y+LAT2 Utilized transport, encoded by HGNC_11064.
- L-isoleucine [cytoplasm] + sodium(1+) [extracellular space] + L-tyrosine [extracellular space] => L-isoleucine [extracellular space] + sodium(1+) [cytoplasm] + L-tyrosine [cytoplasm]. Y+LAT2 Utilized transport, encoded by HGNC_11064.
- L-isoleucine [extracellular space] + sodium(1+) [extracellular space] + L-proline [cytoplasm] => L-isoleucine [cytoplasm] + sodium(1+) [cytoplasm] + L-proline [extracellular space]. Y+LAT2 Utilized transport, encoded by HGNC_11064.
- L-isoleucine [cytoplasm] + L-leucine [extracellular space] + sodium(1+) [extracellular space] => L-isoleucine [extracellular space] + L-leucine [cytoplasm] + sodium(1+) [cytoplasm]. Y+LAT2 Utilized transport, encoded by HGNC_11064.
- L-isoleucine [extracellular space] + sodium(1+) [extracellular space] + L-valine [cytoplasm] => L-isoleucine [cytoplasm] + sodium(1+) [cytoplasm] + L-valine [extracellular space]. Y+LAT2 Utilized transport, encoded by HGNC_11064.
- L-isoleucine [cytoplasm] + sodium(1+) [extracellular space] + L-proline [extracellular space] => L-isoleucine [extracellular space] + sodium(1+) [cytoplasm] + L-proline [cytoplasm]. Y+LAT2 Utilized transport, encoded by HGNC_11064.
- L-isoleucine [extracellular space] + sodium(1+) [extracellular space] + L-threonine [cytoplasm] => L-isoleucine [cytoplasm] + sodium(1+) [cytoplasm] + L-threonine [extracellular space]. Y+LAT2 Utilized transport, encoded by HGNC_11064.
- L-isoleucine [cytoplasm] + sodium(1+) [extracellular space] + L-valine [extracellular space] => L-isoleucine [extracellular space] + sodium(1+) [cytoplasm] + L-valine [cytoplasm]. Y+LAT2 Utilized transport, encoded by HGNC_11064.
- L-isoleucine [extracellular space] + L-lysinium(1+) [cytoplasm] + sodium(1+) [extracellular space] => L-isoleucine [cytoplasm] + L-lysinium(1+) [extracellular space] + sodium(1+) [cytoplasm]. Y+LAT2 Utilized transport, encoded by HGNC_11064.
- L-isoleucine [cytoplasm] + sodium(1+) [extracellular space] + L-threonine [extracellular space] => L-isoleucine [extracellular space] + sodium(1+) [cytoplasm] + L-threonine [cytoplasm]. Y+LAT2 Utilized transport, encoded by HGNC_11064.
- L-isoleucine [extracellular space] + sodium(1+) [extracellular space] + ornithine [cytoplasm] => L-isoleucine [cytoplasm] + sodium(1+) [cytoplasm] + ornithine [extracellular space]. Y+LAT2 Utilized transport, encoded by HGNC_11064.
- L-isoleucine [cytoplasm] + L-lysinium(1+) [extracellular space] => L-isoleucine [extracellular space] + L-lysinium(1+) [cytoplasm]. Amino Acid-Polyamine-Organocation (APC) TCDB:2.A.3.8.15, encoded by HGNC_11067.
- L-histidine [cytoplasm] + L-isoleucine [extracellular space] + sodium(1+) [extracellular space] => L-histidine [extracellular space] + L-isoleucine [cytoplasm] + sodium(1+) [cytoplasm]. Y+LAT2 Utilized transport, encoded by HGNC_11064.
- L-isoleucine [cytoplasm] + ornithine [extracellular space] => L-isoleucine [extracellular space] + ornithine [cytoplasm]. Amino Acid-Polyamine-Organocation (APC) TCDB:2.A.3.8.15, encoded by HGNC_11067.
- L-citrulline [cytoplasm] + L-isoleucine [extracellular space] + sodium(1+) [extracellular space] => L-citrulline [extracellular space] + L-isoleucine [cytoplasm] + sodium(1+) [cytoplasm]. Y+LAT2 Utilized transport, encoded by HGNC_11064.
- 2 sodium(1+) [extracellular space] + noradrenaline [extracellular space] <=> 2 sodium(1+) [cytoplasm] + noradrenaline [cytoplasm]. Norepinephrine reversible transport in via sodium symport (1:2), encoded by HGNC_11048 or HGNC_11049.
- H+ [cytoplasm] + 2 sodium(1+) [extracellular space] + L-serine [extracellular space] <=> H+ [extracellular space] + 2 sodium(1+) [cytoplasm] + L-serine [cytoplasm]. Serine transport (Na, H coupled), encoded by HGNC_18070.
- 2 sodium(1+) [extracellular space] + sulfate [extracellular space] <=> 2 sodium(1+) [cytoplasm] + sulfate [cytoplasm]. sulfate transport via sodium symport, encoded by HGNC_15827.
- 2 potassium(1+) [cytoplasm] + 2 sodium(1+) [extracellular space] + serotonin(1+) [extracellular space] <=> 2 potassium(1+) [extracellular space] + 2 sodium(1+) [cytoplasm] + serotonin(1+) [cytoplasm]. Seratonin reversible transport in via sodium symport/potassium antiport (1:2), encoded by HGNC_11050.
- 2 sodium(1+) [extracellular space] + succinate(2-) [extracellular space] <=> 2 sodium(1+) [cytoplasm] + succinate(2-) [cytoplasm]. succinate transport via sodium symport, encoded by HGNC_10917.
- 2 sodium(1+) [extracellular space] + taurine [extracellular space] <=> 2 sodium(1+) [cytoplasm] + taurine [cytoplasm]. taurine transport (sodium symport) (2:1), encoded by HGNC_11052.
- sodium(1+) [extracellular space] + pantothenic acid [extracellular space] <=> sodium(1+) [cytoplasm] + pantothenic acid [cytoplasm]. Active transport, no gene assigned.
- hydrogencarbonate [extracellular space] + sodium(1+) [extracellular space] <=> hydrogencarbonate [cytoplasm] + sodium(1+) [cytoplasm]. bicarbonate transport (Na/HCO3 cotransport), encoded by HGNC_11033.
- hydrogencarbonate [cytoplasm] + leukotriene C4(2-) [extracellular space] <=> hydrogencarbonate [extracellular space] + leukotriene C4(2-) [cytoplasm]. leukotriene C4 transport via bicarbonate countertransport, encoded by HGNC_10959 or HGNC_10961.
- hydrogencarbonate [cytoplasm] + prostaglandin D2(1-) [extracellular space] <=> hydrogencarbonate [extracellular space] + prostaglandin D2(1-) [cytoplasm]. prostaglandin transport via bicarbonate countertransport, encoded by HGNC_10955.
- hydrogencarbonate [cytoplasm] + prostaglandin E1(1-) [extracellular space] <=> hydrogencarbonate [extracellular space] + prostaglandin E1(1-) [cytoplasm]. prostaglandin transport via bicarbonate countertransport, encoded by HGNC_10955.
- hydrogencarbonate [cytoplasm] + prostaglandin E2(1-) [extracellular space] <=> hydrogencarbonate [extracellular space] + prostaglandin E2(1-) [cytoplasm]. prostaglandin transport via bicarbonate countertransport, encoded by HGNC_10952 or HGNC_10953 or HGNC_10955 or HGNC_10956.
- hydrogencarbonate [cytoplasm] + prostaglandin H2(1-) [extracellular space] <=> hydrogencarbonate [extracellular space] + prostaglandin H2(1-) [cytoplasm]. Prostaglandin H2 transport, no gene assigned.
- hydrogencarbonate [cytoplasm] + prostaglandin I2(1-) [extracellular space] <=> hydrogencarbonate [extracellular space] + prostaglandin I2(1-) [cytoplasm]. Prostaglandin I2 transport, no gene assigned.
- hydrogencarbonate [cytoplasm] + taurocholate [extracellular space] <=> hydrogencarbonate [extracellular space] + taurocholate [cytoplasm]. taurocholate transport via bicarbonate countertransport, encoded by HGNC_10953 or HGNC_10956 or HGNC_10959 or HGNC_10961.
- hydrogencarbonate [cytoplasm] + L-thyroxine [extracellular space] <=> hydrogencarbonate [extracellular space] + L-thyroxine [cytoplasm]. T4 transport via bicarbonate countertransport, encoded by HGNC_10953 or HGNC_10956 or HGNC_10959 or HGNC_13819.
- hydrogencarbonate [cytoplasm] + 3,3',5-triiodo-L-thyronine [extracellular space] <=> hydrogencarbonate [extracellular space] + 3,3',5-triiodo-L-thyronine [cytoplasm]. T3 transport via bicarbonate countertransport, encoded by HGNC_10953 or HGNC_10956 or HGNC_10959 or HGNC_10961 or HGNC_13819.
- 3 hydrogencarbonate [extracellular space] + sodium(1+) [extracellular space] <=> 3 hydrogencarbonate [cytoplasm] + sodium(1+) [cytoplasm]. Bicarbonate transport (Na/HCO3 1:3 cotransport), encoded by HGNC_11030.
- 2 hydrogencarbonate [cytoplasm] + oxalate(2-) [extracellular space] => 2 hydrogencarbonate [extracellular space] + oxalate(2-) [cytoplasm]. oxalate transport via bicarbonate countertransport, encoded by HGNC_10993 or HGNC_10994 or HGNC_3018.
- 2 chloride [extracellular space] + oxalate(2-) [cytoplasm] => 2 chloride [cytoplasm] + oxalate(2-) [extracellular space]. chloride transport via oxalate countertransport (2:1), encoded by HGNC_14472.
- oxalate(2-) [cytoplasm] + 2 sulfate [extracellular space] => oxalate(2-) [extracellular space] + 2 sulfate [cytoplasm]. sulfate transport via oxalate countertransport (2:1), encoded by HGNC_14472.
- ATP(4-) [cytoplasm] + H2O [cytoplasm] + sulfate [cytoplasm] => ADP(3-) [cytoplasm] + H+ [cytoplasm] + phosphate [cytoplasm] + sulfate [extracellular space]. Active transport, no gene assigned.
- 2 hydrogencarbonate [cytoplasm] + sulfate [extracellular space] => 2 hydrogencarbonate [extracellular space] + sulfate [cytoplasm]. sulfate transport via bicarbonate countertransport, encoded by HGNC_10993 or HGNC_10994 or HGNC_14467 or HGNC_14468 or HGNC_14469 or HGNC_14471 or HGNC_3018.
- 1.5 sodium(1+) [extracellular space] + phosphate [extracellular space] <=> 1.5 sodium(1+) [cytoplasm] + phosphate [cytoplasm]. phosphate transport in/out via Na+ symporter, encoded by HGNC_10946 or HGNC_10947.
- 2 sodium(1+) [extracellular space] + phosphate [extracellular space] <=> 2 sodium(1+) [cytoplasm] + phosphate [cytoplasm]. phosphate transport in/out via two Na+ symporter, encoded by HGNC_20305.
- 2 sodium(1+) [extracellular space] + L-proline [extracellular space] <=> 2 sodium(1+) [cytoplasm] + L-proline [cytoplasm]. Proline transport (sodium symport) (2:1), encoded by HGNC_11054.
- 5-oxoprolinate [extracellular space] + 2 sodium(1+) [extracellular space] <=> 5-oxoprolinate [cytoplasm] + 2 sodium(1+) [cytoplasm]. Transport of 5-oxoprolinate, no gene assigned.
- butyrate [extracellular space] + sodium(1+) [extracellular space] <=> butyrate [cytoplasm] + sodium(1+) [cytoplasm]. butyrate transport by SMCT1, encoded by HGNC_19119.
- sodium(1+) [extracellular space] + nicotinic acid [extracellular space] <=> sodium(1+) [cytoplasm] + nicotinic acid [cytoplasm]. nicotinate transport by SMCT1, encoded by HGNC_19119.
- sodium(1+) [extracellular space] + pyruvate [extracellular space] <=> sodium(1+) [cytoplasm] + pyruvate [cytoplasm]. puryvate transport by SMCT1, encoded by HGNC_19119.
- H+ [extracellular space] + L-proline [extracellular space] <=> H+ [cytoplasm] + L-proline [cytoplasm]. L-proline reversible transport via proton symport, encoded by HGNC_18761 or HGNC_18762.
- L-proline [cytoplasm] + L-serine [extracellular space] <=> L-proline [extracellular space] + L-serine [cytoplasm]. Amino Acid-Polyamine-Organocation (APC) TCDB:2.A.3.8.1, encoded by HGNC_11063.
- L-methionine [extracellular space] + L-proline [cytoplasm] <=> L-methionine [cytoplasm] + L-proline [extracellular space]. Amino Acid-Polyamine-Organocation (APC) TCDB:2.A.3.8.1, encoded by HGNC_11063.
- L-methionine [extracellular space] <=> L-methionine [cytoplasm]. L-methionine transport via diffusion (extracellular to cytosol), encoded by HGNC_23087 or HGNC_9225.
- L-methionine [cytoplasm] + L-serine [extracellular space] <=> L-methionine [extracellular space] + L-serine [cytoplasm]. Amino Acid-Polyamine-Organocation (APC) TCDB:2.A.3.8.1, encoded by HGNC_11063.
- L-methionine [extracellular space] + L-tryptophan [cytoplasm] <=> L-methionine [cytoplasm] + L-tryptophan [extracellular space]. Amino Acid-Polyamine-Organocation (APC) TCDB:2.A.3.8.1, encoded by HGNC_11063.
- L-methionine [extracellular space] + L-phenylalanine [cytoplasm] <=> L-methionine [cytoplasm] + L-phenylalanine [extracellular space]. Amino Acid-Polyamine-Organocation (APC) TCDB:2.A.3.8.1, encoded by HGNC_11063.
- L-methionine [extracellular space] + L-tyrosine [cytoplasm] <=> L-methionine [cytoplasm] + L-tyrosine [extracellular space]. Amino Acid-Polyamine-Organocation (APC) TCDB:2.A.3.8.1, encoded by HGNC_11063.
- L-methionine [extracellular space] + L-valine [cytoplasm] <=> L-methionine [cytoplasm] + L-valine [extracellular space]. Amino Acid-Polyamine-Organocation (APC) TCDB:2.A.3.8.1, encoded by HGNC_11063.
- L-methionine [extracellular space] + L-threonine [cytoplasm] <=> L-methionine [cytoplasm] + L-threonine [extracellular space]. Amino Acid-Polyamine-Organocation (APC) TCDB:2.A.3.8.1, encoded by HGNC_11063.
- L-methionine [cytoplasm] + sodium(1+) [extracellular space] + L-serine [extracellular space] => L-methionine [extracellular space] + sodium(1+) [cytoplasm] + L-serine [cytoplasm]. Y+LAT2 Utilized transport, encoded by HGNC_11064.
- L-methionine [extracellular space] + sodium(1+) [extracellular space] + L-serine [cytoplasm] => L-methionine [cytoplasm] + sodium(1+) [cytoplasm] + L-serine [extracellular space]. Y+LAT2 Utilized transport, encoded by HGNC_11064.
- L-methionine [cytoplasm] + sodium(1+) [extracellular space] + L-tryptophan [extracellular space] => L-methionine [extracellular space] + sodium(1+) [cytoplasm] + L-tryptophan [cytoplasm]. Y+LAT2 Utilized transport, encoded by HGNC_11064.
- L-methionine [extracellular space] + sodium(1+) [extracellular space] + L-tryptophan [cytoplasm] => L-methionine [cytoplasm] + sodium(1+) [cytoplasm] + L-tryptophan [extracellular space]. Y+LAT2 Utilized transport, encoded by HGNC_11064.
- L-methionine [cytoplasm] + sodium(1+) [extracellular space] + L-phenylalanine [extracellular space] => L-methionine [extracellular space] + sodium(1+) [cytoplasm] + L-phenylalanine [cytoplasm]. Y+LAT2 Utilized transport, encoded by HGNC_11064.
- L-methionine [extracellular space] + sodium(1+) [extracellular space] + L-phenylalanine [cytoplasm] => L-methionine [cytoplasm] + sodium(1+) [cytoplasm] + L-phenylalanine [extracellular space]. Y+LAT2 Utilized transport, encoded by HGNC_11064.
- L-methionine [cytoplasm] + sodium(1+) [extracellular space] + L-tyrosine [extracellular space] => L-methionine [extracellular space] + sodium(1+) [cytoplasm] + L-tyrosine [cytoplasm]. Y+LAT2 Utilized transport, encoded by HGNC_11064.
- L-methionine [extracellular space] + sodium(1+) [extracellular space] + L-tyrosine [cytoplasm] => L-methionine [cytoplasm] + sodium(1+) [cytoplasm] + L-tyrosine [extracellular space]. Y+LAT2 Utilized transport, encoded by HGNC_11064.
- L-methionine [cytoplasm] + sodium(1+) [extracellular space] + L-proline [extracellular space] => L-methionine [extracellular space] + sodium(1+) [cytoplasm] + L-proline [cytoplasm]. Y+LAT2 Utilized transport, encoded by HGNC_11064.
- L-methionine [extracellular space] + sodium(1+) [extracellular space] + L-proline [cytoplasm] => L-methionine [cytoplasm] + sodium(1+) [cytoplasm] + L-proline [extracellular space]. Y+LAT2 Utilized transport, encoded by HGNC_11064.
- L-methionine [cytoplasm] + sodium(1+) [extracellular space] + L-valine [extracellular space] => L-methionine [extracellular space] + sodium(1+) [cytoplasm] + L-valine [cytoplasm]. Y+LAT2 Utilized transport, encoded by HGNC_11064.
- L-methionine [extracellular space] + sodium(1+) [extracellular space] + L-valine [cytoplasm] => L-methionine [cytoplasm] + sodium(1+) [cytoplasm] + L-valine [extracellular space]. Y+LAT2 Utilized transport, encoded by HGNC_11064.
- L-methionine [cytoplasm] + sodium(1+) [extracellular space] + L-threonine [extracellular space] => L-methionine [extracellular space] + sodium(1+) [cytoplasm] + L-threonine [cytoplasm]. Y+LAT2 Utilized transport, encoded by HGNC_11064.
- L-methionine [extracellular space] + sodium(1+) [extracellular space] + L-threonine [cytoplasm] => L-methionine [cytoplasm] + sodium(1+) [cytoplasm] + L-threonine [extracellular space]. Y+LAT2 Utilized transport, encoded by HGNC_11064.
- L-methionine [cytoplasm] + ornithine [extracellular space] => L-methionine [extracellular space] + ornithine [cytoplasm]. Amino Acid-Polyamine-Organocation (APC) TCDB:2.A.3.8.15, encoded by HGNC_11067.
- L-methionine [extracellular space] + sodium(1+) [extracellular space] + ornithine [cytoplasm] => L-methionine [cytoplasm] + sodium(1+) [cytoplasm] + ornithine [extracellular space]. Y+LAT2 Utilized transport, encoded by HGNC_11064.
- ornithine [extracellular space] + L-serine [cytoplasm] => ornithine [cytoplasm] + L-serine [extracellular space]. Amino Acid-Polyamine-Organocation (APC) TCDB:2.A.3.8.15, encoded by HGNC_11067.
- sodium(1+) [extracellular space] + ornithine [cytoplasm] + L-serine [extracellular space] => sodium(1+) [cytoplasm] + ornithine [extracellular space] + L-serine [cytoplasm]. Y+LAT2 Utilized transport, encoded by HGNC_11064.
- ornithine [extracellular space] + L-tryptophan [cytoplasm] => ornithine [cytoplasm] + L-tryptophan [extracellular space]. Amino Acid-Polyamine-Organocation (APC) TCDB:2.A.3.8.15, encoded by HGNC_11067.
- sodium(1+) [extracellular space] + ornithine [cytoplasm] + L-tryptophan [extracellular space] => sodium(1+) [cytoplasm] + ornithine [extracellular space] + L-tryptophan [cytoplasm]. Y+LAT2 Utilized transport, encoded by HGNC_11064.
- ornithine [extracellular space] + L-phenylalanine [cytoplasm] => ornithine [cytoplasm] + L-phenylalanine [extracellular space]. Amino Acid-Polyamine-Organocation (APC) TCDB:2.A.3.8.15, encoded by HGNC_11067.
- sodium(1+) [extracellular space] + ornithine [cytoplasm] + L-phenylalanine [extracellular space] => sodium(1+) [cytoplasm] + ornithine [extracellular space] + L-phenylalanine [cytoplasm]. Y+LAT2 Utilized transport, encoded by HGNC_11064.
- ornithine [extracellular space] + L-tyrosine [cytoplasm] => ornithine [cytoplasm] + L-tyrosine [extracellular space]. Amino Acid-Polyamine-Organocation (APC) TCDB:2.A.3.8.15, encoded by HGNC_11067.
- sodium(1+) [extracellular space] + ornithine [cytoplasm] + L-tyrosine [extracellular space] => sodium(1+) [cytoplasm] + ornithine [extracellular space] + L-tyrosine [cytoplasm]. Y+LAT2 Utilized transport, encoded by HGNC_11064.
- ornithine [extracellular space] + L-proline [cytoplasm] => ornithine [cytoplasm] + L-proline [extracellular space]. Amino Acid-Polyamine-Organocation (APC) TCDB:2.A.3.8.15, encoded by HGNC_11067.
- L-leucine [extracellular space] + sodium(1+) [extracellular space] + ornithine [cytoplasm] => L-leucine [cytoplasm] + sodium(1+) [cytoplasm] + ornithine [extracellular space]. Y+LAT2 Utilized transport, encoded by HGNC_11064.
- L-leucine [cytoplasm] + L-lysinium(1+) [extracellular space] => L-leucine [extracellular space] + L-lysinium(1+) [cytoplasm]. Amino Acid-Polyamine-Organocation (APC) TCDB:2.A.3.8.15, encoded by HGNC_11067.
- chloride [extracellular space] + L-leucine [extracellular space] + 2 sodium(1+) [extracellular space] => chloride [cytoplasm] + L-leucine [cytoplasm] + 2 sodium(1+) [cytoplasm]. Transport of L-Leucine into the intestinal cells by ATB0 transporter, encoded by HGNC_11047.
- L-dopa [extracellular space] + L-leucine [cytoplasm] => L-dopa [cytoplasm] + L-leucine [extracellular space]. transport of 3,4-Dihydroxy-L-phenylalanine by LAT1 in association with 4F2hc, across the apical surface of the memebranes., no gene assigned.
- L-leucine [extracellular space] + L-phenylalanine [cytoplasm] <=> L-leucine [cytoplasm] + L-phenylalanine [extracellular space]. Transport of L-Leucine into the cell and efflux of L-Phenylalanine out of the cell by LAT2 on the basolateral surfaces of kidney and intestine., no gene assigned.
- L-isoleucine [extracellular space] + L-leucine [cytoplasm] => L-isoleucine [cytoplasm] + L-leucine [extracellular space]. transport of L-Isoleucine by LAT1 in association with 4F2hc, across the apical surface of the memebranes., no gene assigned.
- chloride [extracellular space] + L-leucine [extracellular space] + sodium(1+) [extracellular space] => chloride [cytoplasm] + L-leucine [cytoplasm] + sodium(1+) [cytoplasm]. leucine transport by B0AT3, encoded by HGNC_26441 and HGNC_29437.
- L-leucine [cytoplasm] + ornithine [extracellular space] => L-leucine [extracellular space] + ornithine [cytoplasm]. transport of L-Ornithine  into the cell in exchange for L-Leucine by b0,+AT transporter at the apical surfaces of the membranes of small intestine and renal cells., encoded by HGNC_11025 and HGNC_11067.
- sodium(1+) [extracellular space] + ornithine [cytoplasm] + L-proline [extracellular space] => sodium(1+) [cytoplasm] + ornithine [extracellular space] + L-proline [cytoplasm]. Y+LAT2 Utilized transport, encoded by HGNC_11064.
- ornithine [extracellular space] + L-valine [cytoplasm] => ornithine [cytoplasm] + L-valine [extracellular space]. Amino Acid-Polyamine-Organocation (APC) TCDB:2.A.3.8.15, encoded by HGNC_11067.
- sodium(1+) [extracellular space] + ornithine [cytoplasm] + L-valine [extracellular space] => sodium(1+) [cytoplasm] + ornithine [extracellular space] + L-valine [cytoplasm]. Y+LAT2 Utilized transport, encoded by HGNC_11064.
- ornithine [extracellular space] + L-threonine [cytoplasm] => ornithine [cytoplasm] + L-threonine [extracellular space]. Amino Acid-Polyamine-Organocation (APC) TCDB:2.A.3.8.15, encoded by HGNC_11067.
- sodium(1+) [extracellular space] + ornithine [cytoplasm] + L-threonine [extracellular space] => sodium(1+) [cytoplasm] + ornithine [extracellular space] + L-threonine [cytoplasm]. Y+LAT2 Utilized transport, encoded by HGNC_11064.
- sodium(1+) [extracellular space] + L-serine [extracellular space] + L-threonine [cytoplasm] => sodium(1+) [cytoplasm] + L-serine [cytoplasm] + L-threonine [extracellular space]. L-serine/L-threonine Na-dependent exchange (Ser-L in), encoded by HGNC_10942 or HGNC_10943.
- sodium(1+) [extracellular space] + L-serine [cytoplasm] + L-threonine [extracellular space] => sodium(1+) [cytoplasm] + L-serine [extracellular space] + L-threonine [cytoplasm]. L-serine/L-threonine Na-dependent exchange (Thr-L in), encoded by HGNC_10942 or HGNC_10943.
- sodium(1+) [extracellular space] + L-serine [extracellular space] => sodium(1+) [cytoplasm] + L-serine [cytoplasm]. L-serine via sodium symport, encoded by HGNC_11047 or HGNC_13447 or HGNC_13448 or (HGNC_13557 and HGNC_27960) or HGNC_14679 or (HGNC_27960 and HGNC_29437).
- L-serine [extracellular space] + L-tryptophan [cytoplasm] <=> L-serine [cytoplasm] + L-tryptophan [extracellular space]. Amino Acid-Polyamine-Organocation (APC) TCDB:2.A.3.8.1, encoded by HGNC_11063.
- L-phenylalanine [cytoplasm] + L-serine [extracellular space] <=> L-phenylalanine [extracellular space] + L-serine [cytoplasm]. Amino Acid-Polyamine-Organocation (APC) TCDB:2.A.3.8.1, encoded by HGNC_11063.
- sodium(1+) [extracellular space] + L-phenylalanine [extracellular space] => sodium(1+) [cytoplasm] + L-phenylalanine [cytoplasm]. L-phenylalanine transport in via sodium symport, encoded by HGNC_11047 or HGNC_11057 or HGNC_11060 or HGNC_11061 or HGNC_13447 or HGNC_13448 or (HGNC_13557 and HGNC_27960) or HGNC_14679 or (HGNC_27960 and HGNC_29437).
- L-phenylalanine [extracellular space] <=> L-phenylalanine [cytoplasm]. L-phenylalanine transport via diffusion (extracellular to cytosol), encoded by HGNC_17027 or HGNC_23087 or HGNC_9225.
- L-phenylalanine [cytoplasm] + L-tryptophan [extracellular space] <=> L-phenylalanine [extracellular space] + L-tryptophan [cytoplasm]. Amino Acid-Polyamine-Organocation (APC) TCDB:2.A.3.8.1, encoded by HGNC_11063.
- L-phenylalanine [extracellular space] + L-proline [cytoplasm] <=> L-phenylalanine [cytoplasm] + L-proline [extracellular space]. Amino Acid-Polyamine-Organocation (APC) TCDB:2.A.3.8.1, encoded by HGNC_11063 and HGNC_11026.
- sodium(1+) [extracellular space] + L-phenylalanine [cytoplasm] + L-serine [extracellular space] => sodium(1+) [cytoplasm] + L-phenylalanine [extracellular space] + L-serine [cytoplasm]. Y+LAT2 Utilized transport, encoded by HGNC_11064.
- sodium(1+) [extracellular space] + L-phenylalanine [extracellular space] + L-serine [cytoplasm] => sodium(1+) [cytoplasm] + L-phenylalanine [cytoplasm] + L-serine [extracellular space]. Y+LAT2 Utilized transport, encoded by HGNC_11064.
- sodium(1+) [extracellular space] + L-phenylalanine [cytoplasm] + L-tryptophan [extracellular space] => sodium(1+) [cytoplasm] + L-phenylalanine [extracellular space] + L-tryptophan [cytoplasm]. Y+LAT2 Utilized transport, encoded by HGNC_11064.
- sodium(1+) [extracellular space] + L-phenylalanine [extracellular space] + L-tryptophan [cytoplasm] => sodium(1+) [cytoplasm] + L-phenylalanine [cytoplasm] + L-tryptophan [extracellular space]. Y+LAT2 Utilized transport, encoded by HGNC_11064.
- sodium(1+) [extracellular space] + L-phenylalanine [cytoplasm] + L-tyrosine [extracellular space] => sodium(1+) [cytoplasm] + L-phenylalanine [extracellular space] + L-tyrosine [cytoplasm]. Y+LAT2 Utilized transport, encoded by HGNC_11064.
- sodium(1+) [extracellular space] + L-phenylalanine [extracellular space] + L-tyrosine [cytoplasm] => sodium(1+) [cytoplasm] + L-phenylalanine [cytoplasm] + L-tyrosine [extracellular space]. Y+LAT2 Utilized transport, encoded by HGNC_11064.
- sodium(1+) [extracellular space] + L-phenylalanine [cytoplasm] + L-proline [extracellular space] => sodium(1+) [cytoplasm] + L-phenylalanine [extracellular space] + L-proline [cytoplasm]. Y+LAT2 Utilized transport, encoded by HGNC_11064.
- sodium(1+) [extracellular space] + L-phenylalanine [extracellular space] + L-proline [cytoplasm] => sodium(1+) [cytoplasm] + L-phenylalanine [cytoplasm] + L-proline [extracellular space]. Y+LAT2 Utilized transport, encoded by HGNC_11064.
- sodium(1+) [extracellular space] + L-phenylalanine [cytoplasm] + L-valine [extracellular space] => sodium(1+) [cytoplasm] + L-phenylalanine [extracellular space] + L-valine [cytoplasm]. Y+LAT2 Utilized transport, encoded by HGNC_11064.
- sodium(1+) [extracellular space] + L-phenylalanine [extracellular space] + L-valine [cytoplasm] => sodium(1+) [cytoplasm] + L-phenylalanine [cytoplasm] + L-valine [extracellular space]. Y+LAT2 Utilized transport, encoded by HGNC_11064.